Arginine and proline metabolism in Sinorhizobium fredii NGR234
Subsystem of KBase model GCF_000018545.1, a genome-scale metabolic model of Sinorhizobium fredii NGR234. It holds 26 reactions and 50 genes.
The model file names no subsystems; reactions are grouped by the subsystem or pathway that their identifiers have in BiGG, VMH, KEGG or MetaCyc, so a group may be only a fragment of its pathway.

1. 1-Pyrroline-4-hydroxy-2-carboxylate aminohydrolase (decyclizing) (rxn01635_c0), EC 3.5.4.22
   NH3 + 2,5-Dioxopentanoate → H2O + H+ + 1-Pyrroline-4-hydroxy-2-carboxylate  (cytosol)
   Genes: NGR_c13110

2. L-Arginine iminohydrolase (rxn00395_c0), EC 3.5.3.6
   H2O + L-Arginine → NH3 + Citrulline  (cytosol)
   Genes: NGR_c28520

3. N2-Acetyl-L-ornithine:2-oxoglutarate aminotransferase (rxn01637_c0), EC 2.6.1.11
   2-Oxoglutarate + N-Acetylornithine ⇌ L-Glutamate + 2-Acetamido-5-oxopentanoate  (cytosol)
   Genes: NGR_c01510 and NGR_b06640

4. ATP:L-glutamate 5-phosphotransferase (rxn00179_c0), EC 2.7.2.11
   ATP + L-Glutamate ⇌ ADP + L-Glutamyl 5-phosphate  (cytosol)
   Genes: NGR_a01810 and NGR_c31710

5. L-glutamate-5-semialdehyde:NADP+ 5-oxidoreductase (phosphorylating) (rxn02373_c0), EC 1.2.1.41
   NADPH + H+ + L-Glutamyl 5-phosphate → NADP + Phosphate + L-Glutamate5-semialdehyde  (cytosol)
   Genes: NGR_c31720

6. L-glutamate 5-semialdehyde dehydratase (spontaneous) (rxn02374_c0)
   L-Glutamate5-semialdehyde → H2O + H+ + 1-Pyrroline-5-carboxylate  (cytosol)

7. Proline dehydrogenase (rxn09188_c0), EC 1.5.99.8
   FAD + L-Proline ⇌ FADH2 + 1-Pyrroline-5-carboxylate  (cytosol)
   Genes: NGR_c00980 and NGR_c20320

8. L-Proline:NADP+ 5-oxidoreductase (rxn00931_c0), EC 1.5.1.2
   NADP + L-Proline ⇌ NADPH + 2 H+ + 1-Pyrroline-5-carboxylate  (cytosol)
   Genes: NGR_c22890 and NGR_c30250 and NGR_c20390

9. L-Proline:NAD+ 5-oxidoreductase (rxn00929_c0), EC 1.5.1.2
   NAD + L-Proline ⇌ NADH + 2 H+ + 1-Pyrroline-5-carboxylate  (cytosol)
   Genes: NGR_c30250 and NGR_c22890 and NGR_c20390

10. L-Ornithine:2-oxo-acid aminotransferase (rxn00467_c0), EC 2.6.1.13
   2-Oxoglutarate + Ornithine ⇌ L-Glutamate + L-Glutamate5-semialdehyde  (cytosol)
   Genes: NGR_c30830

11. Acetyl-CoA:L-glutamate N-acetyltransferase (rxn00192_c0), EC 2.3.1.1
   Acetyl-CoA + L-Glutamate → CoA + H+ + N-Acetyl-L-glutamate  (cytosol)
   Genes: NGR_c10970 and NGR_c26700

12. N2-Acetyl-L-ornithine:L-glutamate N-acetyltransferase (rxn01636_c0), EC 2.3.1.35
   L-Glutamate + N-Acetylornithine ⇌ Ornithine + N-Acetyl-L-glutamate  (cytosol)
   Genes: NGR_c26700

13. L-ornithine ammonia-lyase (cyclizing; L-proline-forming) (rxn00471_c0), EC 4.3.1.12
   Ornithine → NH3 + L-Proline  (cytosol)
   Genes: NGR_b18880 and NGR_b06870 and NGR_b06500 and NGR_a01480 and NGR_c34200 and NGR_b19520 and NGR_b23260

14. N2-Acetyl-L-ornithine amidohydrolase (rxn00469_c0), EC 3.5.1.14, 3.5.1.16
   H2O + N-Acetylornithine ⇌ Acetate + Ornithine  (cytosol)
   Genes: NGR_b06380

15. Carbamoyl-phosphate:L-ornithine carbamoyltransferase (rxn01019_c0), EC 2.1.3.3
   Ornithine + Carbamoylphosphate → Phosphate + H+ + Citrulline  (cytosol)
   Genes: NGR_c01520

16. L-ornithine carboxy-lyase (putrescine-forming) (rxn00470_c0), EC 4.1.1.17
   Ornithine + H+ → CO2 + Putrescine  (cytosol)

17. ATP:N-acetyl-L-glutamate 5-phosphotransferase (rxn01917_c0), EC 2.7.2.8
   ATP + N-Acetyl-L-glutamate ⇌ ADP + n-acetylglutamyl-phosphate  (cytosol)
   Genes: NGR_c31890 and NGR_c00740

18. N-acetyl-L-glutamate-5-semialdehyde:NADP+ 5-oxidoreductase (phosphrylating) (rxn02465_c0), EC 1.2.1.38
   NADPH + H+ + n-acetylglutamyl-phosphate → NADP + Phosphate + 2-Acetamido-5-oxopentanoate  (cytosol)
   Genes: NGR_c10190

19. L-Glutamate 5-semialdehyde:NAD+ oxidoreductase (rxn00183_c0), EC 1.2.1.88, 1.5.1.12
   H2O + NAD + L-Glutamate5-semialdehyde → NADH + L-Glutamate + 2 H+  (cytosol)
   Genes: NGR_c00980 and NGR_c20320

20. 4-Guanidinobutanamide amidohydrolase (rxn02275_c0), EC 3.5.1.4
   H2O + 4-Guanidinobutanamide → NH3 + 4-Guanidinobutanoate  (cytosol)
   Genes: NGR_c25290 and NGR_c26630

21. L-Arginine amidinohydrolase (rxn00394_c0), EC 3.5.3.1
   H2O + L-Arginine → Ornithine + Urea  (cytosol)
   Genes: NGR_c30820

22. trans-4-Hydroxy-L-proline:(acceptor) oxidoreductase (rxn02359_c0), EC 1.5.-.-
   FAD + trans-4-Hydroxy-L-proline ⇌ FADH2 + 3-Hydroxy-L-1-pyrroline-5-carboxylate  (cytosol)
   Genes: NGR_c00980 and NGR_c20320

23. Agmatine amidinohydrolase (rxn00858_c0), EC 3.5.3.11
   H2O + Agmatine → Urea + Putrescine  (cytosol)
   Genes: NGR_c10200

24. 4-Aminobutyraldehyde:NAD+ oxidoreductase (rxn01459_c0), EC 1.2.1.3
   H2O + NADP + 4-Aminobutanal → NADPH + 2 H+ + GABA  (cytosol)
   Genes: NGR_b06980 and NGR_b12880 and NGR_b20000 and NGR_c06130 and NGR_c21440 and NGR_c23150 and NGR_b07020 and NGR_c30160 and NGR_b06430 and NGR_b04600 and NGR_a01370 and NGR_b17020 and NGR_b06360

25. 4-aminobutanal:NAD+ 1-oxidoreductase (rxn01851_c0), EC 1.2.1.-, 1.2.1.19, 1.2.1.3
   H2O + NAD + 4-Aminobutanal → NADH + 2 H+ + GABA  (cytosol)
   Genes: (NGR_b06980 and NGR_b12880 and NGR_c06130 and NGR_b20000 and NGR_c21440 and NGR_c23150 and NGR_b07020 and NGR_c30160 and NGR_b06430 and NGR_b04600 and NGR_a01370 and NGR_b17020 and NGR_b06360) or NGR_c21730

26. Urea-1-carboxylate amidohydrolase (rxn00002_c0), EC 3.5.1.54
   H2O + 3 H+ + Allophanate → 2 CO2 + 2 NH3  (cytosol)
   Genes: (NGR_b03920 and NGR_b03930) or (NGR_b01750 and NGR_b01760 and NGR_b19610)

Genes: NGR_a01810, NGR_c31710, NGR_c10970, NGR_c26700, NGR_c13110, NGR_c28520, NGR_b18880, NGR_b06870, NGR_b06500, NGR_a01480, NGR_c34200, NGR_b19520, NGR_b23260, NGR_c00980, NGR_c20320, NGR_c01510, NGR_b06640, NGR_c25290, NGR_c26630, NGR_c31890, NGR_c00740, NGR_c30820, NGR_c22890, NGR_c30250, NGR_c20390, NGR_b06380, NGR_c10200, NGR_b06980, NGR_b12880, NGR_b20000, NGR_c06130, NGR_c21440, NGR_c23150, NGR_b07020, NGR_c30160, NGR_b06430, NGR_b04600, NGR_a01370, NGR_b17020, NGR_b06360, NGR_c21730, NGR_c31720, NGR_c30830, NGR_c10190, NGR_b03920, NGR_b03930, NGR_b01750, NGR_b01760, NGR_b19610, NGR_c01520